Transport in Rhodotorula toruloides NP11 (part 1 of 8)
Subsystem of Rhodosporidium toruloides-GEM_v1.3.0 (ranaabarghout/kinGEMs), a genome-scale metabolic model of Rhodotorula toruloides NP11. It holds 1567 reactions and 129 genes.
The model file names no subsystems; reactions are grouped by the subsystem or pathway that their identifiers have in BiGG, VMH, KEGG or MetaCyc, so a group may be only a fragment of its pathway.

1. 1,6-beta-glucan synthase (r_0006)
   UDP-D-glucose [cytoplasm] → (1->6)-beta-D-glucan [cell envelope] + H+ [cytoplasm] + UDP [cytoplasm]
   Genes: RHTO_00515 or RHTO_07323
   MetaNetX MNXR120540;MNXR137409
   Note: Included by getModelFromHomology

2. carbohydrate pseudoreaction (r_4048)
   1.07835 (1->3)-beta-D-glucan [cell envelope] + 0.360191 (1->6)-beta-D-glucan [cell envelope] + 0.430215 glycogen [cytoplasm] + 1.02422 mannan [cytoplasm] + 0.173251 trehalose [cytoplasm] → carbohydrate [cytoplasm]
   Note: Modeling reaction

3. NADH dehydrogenase, cytosolic/mitochondrial (r_0770), EC 1.6.5.9
   H+ [cytoplasm] + NADH [cytoplasm] + ubiquinone-6 [mitochondrion] → NAD [cytoplasm] + ubiquinol-6 [mitochondrion]
   Genes: RHTO_00388 or RHTO_07075
   MetaNetX MNXR101868;MNXR101869
   Note: Included by getModelFromHomology

4. taurcholate via ABC system (r_1028)
   ATP [cytoplasm] + H2O [cytoplasm] + taurocholic acid [cytoplasm] → ADP [cytoplasm] + H+ [cytoplasm] + phosphate [cytoplasm] + taurocholic acid [vacuole]
   Genes: RHTO_05437
   Note: Included by getModelFromHomology

5. 4-aminobutyrate transport (r_1101)
   gamma-aminobutyrate [extracellular] + H+ [extracellular] → gamma-aminobutyrate [cytoplasm] + H+ [cytoplasm]
   Genes: RHTO_00393 or RHTO_00398 or RHTO_01344 or RHTO_01346 or RHTO_03793 or RHTO_07341 or RHTO_07915
   Note: Included by getModelFromHomology

6. 4-aminobutyrate transport (r_1608)
   gamma-aminobutyrate [cytoplasm] → gamma-aminobutyrate [mitochondrion]
   Note: Modeling reaction required for intercellular transport, gene unknown

7. r_1608_reverse
   gamma-aminobutyrate [mitochondrion] → gamma-aminobutyrate [cytoplasm]

8. 5-aminolevulinate transport (r_1102)
   5-aminolevulinate [extracellular] + H+ [extracellular] → 5-aminolevulinate [cytoplasm] + H+ [cytoplasm]
   Genes: RHTO_05452
   Note: Identified from homology, manual curation

9. 5-aminolevulinate transport (r_1622)
   5-aminolevulinate [cytoplasm] → 5-aminolevulinate [mitochondrion]
   Note: Modeling reaction required for intercellular transport, gene unknown

10. r_1622_reverse
   5-aminolevulinate [mitochondrion] → 5-aminolevulinate [cytoplasm]

11. acetic ester transport (r_1107)
   ethyl acetate [cytoplasm] → ethyl acetate [extracellular]
   Note: Modeling reaction required for intercellular transport, gene unknown

12. adenine transport (r_1108)
   adenine [extracellular] + H+ [extracellular] → adenine [cytoplasm] + H+ [cytoplasm]
   Genes: RHTO_07997
   Note: Identified from homology to Yarrowia lipolytica

13. adenine transport (r_1640)
   adenine [cytoplasm] → adenine [mitochondrion]
   Note: Modeling reaction required for intercellular transport, gene unknown

14. r_1640_reverse
   adenine [mitochondrion] → adenine [cytoplasm]

15. adenosine transport (r_1109)
   adenosine [extracellular] + H+ [extracellular] → adenosine [cytoplasm] + H+ [cytoplasm]
   Genes: RHTO_06628
   Note: Included by getModelFromHomology

16. ADP/ATP transporter (r_1110)
   ADP [cytoplasm] + ATP [mitochondrion] → ADP [mitochondrion] + ATP [cytoplasm]
   Genes: RHTO_05106
   Note: Included by getModelFromHomology

17. ADP/ATP transporter (r_1111)
   ADP [peroxisome] + ATP [cytoplasm] + H+ [peroxisome] → ADP [cytoplasm] + ATP [peroxisome] + H+ [cytoplasm]
   Genes: RHTO_01206
   Note: Included by getModelFromHomology

18. allantoate uniport (r_1113)
   allantoate [extracellular] → allantoate [cytoplasm]
   Genes: RHTO_02354 or RHTO_02355
   Note: Included by getModelFromHomology

19. allantoin uniport (r_1114)
   allantoin [extracellular] → allantoin [cytoplasm]
   Genes: RHTO_01705
   Note: Included by getModelFromHomology

20. ammonia transport (r_1115)
   ammonium [extracellular] → ammonium [cytoplasm]
   Genes: RHTO_01680 or RHTO_01846
   Note: Included by getModelFromHomology

21. AMP/ATP transporter (r_1116)
   AMP [peroxisome] + ATP [cytoplasm] + H+ [peroxisome] → AMP [cytoplasm] + ATP [peroxisome] + H+ [cytoplasm]
   Genes: RHTO_01206
   Note: Included by getModelFromHomology

22. biotin uptake (r_1119)
   biotin [extracellular] + H+ [extracellular] → biotin [cytoplasm] + H+ [cytoplasm]
   Genes: RHTO_04753
   Note: Identified from homology, manual curation

23. coenzyme A transport (r_1129)
   coenzyme A [cytoplasm] → coenzyme A [mitochondrion]
   Genes: RHTO_00448
   Note: Included by getModelFromHomology

24. cytidine transport (r_1132)
   cytidine [extracellular] + H+ [extracellular] → cytidine [cytoplasm] + H+ [cytoplasm]
   Genes: RHTO_06628
   Note: Included by getModelFromHomology

25. cytosine transport (r_1133)
   cytosine [extracellular] + H+ [extracellular] → cytosine [cytoplasm] + H+ [cytoplasm]
   Genes: RHTO_07997
   Note: Identified from homology to Yarrowia lipolytica

26. fadH2 transport (r_1151)
   FADH2 [mitochondrion] → FADH2 [cytoplasm]
   Genes: RHTO_03510
   Note: Included by getModelFromHomology

27. glutathione transport (r_1167)
   glutathione [extracellular] → glutathione [cytoplasm]
   Genes: RHTO_06523
   Note: Included by getModelFromHomology

28. reduced glutathione via ABC system (r_0964)
   ATP [cytoplasm] + glutathione [cytoplasm] + H2O [cytoplasm] → ADP [cytoplasm] + glutathione [vacuole] + H+ [cytoplasm] + phosphate [cytoplasm]
   Genes: RHTO_06288
   Note: Included by getModelFromHomology

29. r_1168_reverse
   glutathione [vacuole] → glutathione [cytoplasm]
   Genes: RHTO_06288

30. glutathione transport (r_1168)
   glutathione [cytoplasm] → glutathione [vacuole]
   Genes: RHTO_06288
   Note: Included by getModelFromHomology

31. glycogen vacuolar 'transport' via autophagy (r_1174)
   glycogen [cytoplasm] → glycogen [vacuole]
   Note: Modeling reaction required for intercellular transport, gene unknown

32. GTP/GDP translocase (r_1175)
   GDP [mitochondrion] + GTP [cytoplasm] + H+ [cytoplasm] → GDP [cytoplasm] + GTP [mitochondrion] + H+ [mitochondrion]
   Genes: RHTO_06703
   Note: Included by getModelFromHomology

33. inositol transport (r_1177)
   H+ [extracellular] + myo-inositol [extracellular] → H+ [cytoplasm] + myo-inositol [cytoplasm]
   Genes: RHTO_00262 or RHTO_00839
   Note: Included by getModelFromHomology

34. myo-inositol transport, cytoplasm-ER membrane (r_3546)
   myo-inositol [cytoplasm] → myo-inositol [endoplasmic reticulum membrane]
   Note: Modeling reaction required for intercellular transport, gene unknown

35. r_3546_reverse
   myo-inositol [endoplasmic reticulum membrane] → myo-inositol [cytoplasm]

36. iron (II) transport (r_1178)
   iron(2+) [extracellular] → iron(2+) [cytoplasm]
   Genes: RHTO_01378
   Note: Included by getModelFromHomology

37. iron (II) transport (r_1179)
   iron(2+) [cytoplasm] → iron(2+) [mitochondrion]
   Note: Modeling reaction required for intercellular transport, gene unknown

38. r_4275_reverse
   H+ [cytoplasm] + 2 iron(2+) [cytoplasm] + NADP(+) [cytoplasm] → NADPH [cytoplasm] + 2 iron(3+) [extracellular]
   Genes: RHTO_00765 or RHTO_06556

39. Fe(II):NADP+ oxidoreductase (r_4275), EC 1.16.1.7
   NADPH [cytoplasm] + 2 iron(3+) [extracellular] → H+ [cytoplasm] + 2 iron(2+) [cytoplasm] + NADP(+) [cytoplasm]
   Genes: RHTO_00765 or RHTO_06556
   Rhea 13949; KEGG R09541; MetaNetX MNXR112960
   Note: Included by getModelFromHomology

40. r_4276_reverse
   H+ [cytoplasm] + 2 iron(2+) [cytoplasm] + NADP(+) [cytoplasm] → NADPH [cytoplasm] + 2 iron(3+) [vacuole]
   Genes: RHTO_00765

41. Fe(II):NADP+ oxidoreductase (r_4276), EC 1.16.1.7
   NADPH [cytoplasm] + 2 iron(3+) [vacuole] → H+ [cytoplasm] + 2 iron(2+) [cytoplasm] + NADP(+) [cytoplasm]
   Genes: RHTO_00765
   Rhea 13949; KEGG R09541; MetaNetX MNXR112960
   Note: Included by getModelFromHomology

42. NADP(+) transport (r_1963)
   NADP(+) [cytoplasm] → NADP(+) [endoplasmic reticulum]
   Note: Modeling reaction required for intercellular transport, gene unknown

43. r_1963_reverse
   NADP(+) [endoplasmic reticulum] → NADP(+) [cytoplasm]

44. NADP(+) transport, cytoplasm-ER membrane (r_3530)
   NADP(+) [cytoplasm] → NADP(+) [endoplasmic reticulum membrane]
   Note: Modeling reaction required for intercellular transport, gene unknown

45. r_3530_reverse
   NADP(+) [endoplasmic reticulum membrane] → NADP(+) [cytoplasm]

46. NADP(+) transport, cytoplasm-lipid particle (r_3584)
   NADP(+) [cytoplasm] → NADP(+) [lipid particle]
   Note: Modeling reaction required for intercellular transport, gene unknown

47. r_3584_reverse
   NADP(+) [lipid particle] → NADP(+) [cytoplasm]

48. isoamyl acetate transport (r_1180)
   isoamyl acetate [cytoplasm] → isoamyl acetate [extracellular]
   Note: Modeling reaction required for intercellular transport, gene unknown

49. isobutyl acetate transport (r_1181)
   isobutyl acetate [cytoplasm] → isobutyl acetate [extracellular]
   Note: Modeling reaction required for intercellular transport, gene unknown

50. L-aspartate transport (r_1189)
   H+ [vacuole] + L-aspartate [vacuole] → H+ [cytoplasm] + L-aspartate [cytoplasm]
   Genes: RHTO_02128
   Note: Included by getModelFromHomology

51. aspartate-glutamate transporter (r_1659)
   L-aspartate [cytoplasm] + L-glutamate [peroxisome] → L-aspartate [peroxisome] + L-glutamate [cytoplasm]
   Note: Modeling reaction required for intercellular transport, gene unknown

52. r_1659_reverse
   L-aspartate [peroxisome] + L-glutamate [cytoplasm] → L-aspartate [cytoplasm] + L-glutamate [peroxisome]

53. r_1190_reverse
   H+ [cytoplasm] + L-aspartate [cytoplasm] → H+ [extracellular] + L-aspartate [extracellular]
   Genes: RHTO_00393 or RHTO_00398 or RHTO_01079 or RHTO_01344 or RHTO_01346 or RHTO_02350 or RHTO_07341 or RHTO_07825 or RHTO_07915

54. L-aspartate transport (r_1190)
   H+ [extracellular] + L-aspartate [extracellular] → H+ [cytoplasm] + L-aspartate [cytoplasm]
   Genes: RHTO_00393 or RHTO_00398 or RHTO_01079 or RHTO_01344 or RHTO_01346 or RHTO_02350 or RHTO_07341 or RHTO_07825 or RHTO_07915
   Note: Included by getModelFromHomology

55. aspartate-glutamate transporter (r_1118)
   L-aspartate [mitochondrion] + L-glutamate [cytoplasm] → L-aspartate [cytoplasm] + L-glutamate [mitochondrion]
   Genes: RHTO_04513
   Note: Included by getModelFromHomology

56. L-glutamate transport (r_1194)
   L-glutamate [cytoplasm] → L-glutamate [mitochondrion]
   Genes: RHTO_04513
   Note: Included by getModelFromHomology

57. L-glutamate transport (r_1890)
   L-glutamate [cytoplasm] → L-glutamate [nucleus]
   Note: Modeling reaction required for intercellular transport, gene unknown

58. r_1890_reverse
   L-glutamate [nucleus] → L-glutamate [cytoplasm]

59. r_1196_reverse
   H+ [cytoplasm] + L-glutamate [cytoplasm] → H+ [extracellular] + L-glutamate [extracellular]
   Genes: RHTO_00393 or RHTO_00398 or RHTO_01079 or RHTO_01344 or RHTO_01346 or RHTO_02350 or RHTO_07341 or RHTO_07825 or RHTO_07915

60. L-glutamate transport (r_1196)
   H+ [extracellular] + L-glutamate [extracellular] → H+ [cytoplasm] + L-glutamate [cytoplasm]
   Genes: RHTO_00393 or RHTO_00398 or RHTO_01079 or RHTO_01344 or RHTO_01346 or RHTO_02350 or RHTO_07341 or RHTO_07825 or RHTO_07915
   Note: Included by getModelFromHomology

61. L-cystine transport (r_1193)
   H+ [vacuole] + L-cystine [vacuole] → H+ [cytoplasm] + L-cystine [cytoplasm]
   Genes: RHTO_02462
   Note: Included by getModelFromHomology

62. L-glutamate transport (r_1195)
   H+ [vacuole] + L-glutamate [vacuole] → H+ [cytoplasm] + L-glutamate [cytoplasm]
   Genes: RHTO_02128
   Note: Included by getModelFromHomology

63. L-lactate transport (r_1207)
   (S)-lactate [extracellular] + H+ [extracellular] → (S)-lactate [cytoplasm] + H+ [cytoplasm]
   Genes: RHTO_06945
   Note: Identified from homology to Yarrowia lipolytica

64. L-lactate transport (r_1206)
   (S)-lactate [cytoplasm] → (S)-lactate [mitochondrion]
   Genes: RHTO_06945
   Note: Identified from homology to Yarrowia lipolytica

65. r_1206_reverse
   (S)-lactate [mitochondrion] → (S)-lactate [cytoplasm]
   Genes: RHTO_06945

66. maltose transport (r_1227)
   H+ [extracellular] + maltose [extracellular] → H+ [cytoplasm] + maltose [cytoplasm]
   Genes: RHTO_00228 or RHTO_06636
   Note: Included by getModelFromHomology

67. NAD transport (r_1229)
   NAD [cytoplasm] → NAD [mitochondrion]
   Genes: RHTO_07590
   Note: Included by getModelFromHomology

68. NAD transport (r_1230)
   dAMP [mitochondrion] + NAD [cytoplasm] → dAMP [cytoplasm] + NAD [mitochondrion]
   Genes: RHTO_07590
   Note: Included by getModelFromHomology

69. NAD transport (r_1231)
   AMP [mitochondrion] + NAD [cytoplasm] → AMP [cytoplasm] + NAD [mitochondrion]
   Genes: RHTO_07590
   Note: Included by getModelFromHomology

70. NAD transport (r_1232)
   dGMP [mitochondrion] + NAD [cytoplasm] → dGMP [cytoplasm] + NAD [mitochondrion]
   Genes: RHTO_07590
   Note: Included by getModelFromHomology

71. ornithine transport (r_1237)
   H+ [cytoplasm] + ornithine [mitochondrion] → H+ [mitochondrion] + ornithine [cytoplasm]
   Genes: RHTO_06343
   Note: Included by getModelFromHomology

72. r_1238_reverse
   H+ [cytoplasm] + ornithine [cytoplasm] → H+ [extracellular] + ornithine [extracellular]
   Genes: RHTO_00393 or RHTO_00398 or RHTO_01079 or RHTO_01344 or RHTO_01346 or RHTO_02350 or RHTO_03793 or RHTO_07341 or RHTO_07825 or RHTO_07915

73. orntithine transport (r_1238)
   H+ [extracellular] + ornithine [extracellular] → H+ [cytoplasm] + ornithine [cytoplasm]
   Genes: RHTO_00393 or RHTO_00398 or RHTO_01079 or RHTO_01344 or RHTO_01346 or RHTO_02350 or RHTO_03793 or RHTO_07341 or RHTO_07825 or RHTO_07915
   Note: Included by getModelFromHomology

74. phosphate transport (r_1244)
   H+ [extracellular] + phosphate [extracellular] → H+ [cytoplasm] + phosphate [cytoplasm]
   Genes: RHTO_01284 or RHTO_01558 or RHTO_06822
   Note: Included by getModelFromHomology

75. phosphate transport (r_1245)
   H+ [cytoplasm] + phosphate [cytoplasm] → H+ [mitochondrion] + phosphate [mitochondrion]
   Genes: RHTO_00172 or RHTO_00474
   Note: Included by getModelFromHomology

76. S-adenosyl-L-methionine transport (r_1255)
   H+ [extracellular] + S-adenosyl-L-methionine [extracellular] → H+ [cytoplasm] + S-adenosyl-L-methionine [cytoplasm]
   Genes: RHTO_01079 or RHTO_02350
   Note: Included by getModelFromHomology

77. S-adenosyl-L-methionine transport (r_1256)
   S-adenosyl-L-methionine [cytoplasm] → S-adenosyl-L-methionine [mitochondrion]
   Genes: RHTO_06115
   Note: Included by getModelFromHomology

78. r_1256_reverse
   S-adenosyl-L-methionine [mitochondrion] → S-adenosyl-L-methionine [cytoplasm]
   Genes: RHTO_06115

79. S-adenosyl-L-methionine transport, cytoplasm-ER membrane (r_3547)
   S-adenosyl-L-methionine [cytoplasm] → S-adenosyl-L-methionine [endoplasmic reticulum membrane]
   Note: Modeling reaction required for intercellular transport, gene unknown

80. r_3547_reverse
   S-adenosyl-L-methionine [endoplasmic reticulum membrane] → S-adenosyl-L-methionine [cytoplasm]

81. S-methylmethionine permease (r_1257)
   H+ [extracellular] + S-methyl-L-methionine [extracellular] → H+ [cytoplasm] + S-methyl-L-methionine [cytoplasm]
   Genes: RHTO_01079 or RHTO_02350
   Note: Included by getModelFromHomology

82. sodium proton antiporter (r_1258)
   H+ [extracellular] + sodium [cytoplasm] → H+ [cytoplasm] + sodium [extracellular]
   Genes: RHTO_02942 or RHTO_03431 or RHTO_07452
   Note: Included by getModelFromHomology

83. sulfate uniport (r_1266)
   sulphate [extracellular] → sulphate [cytoplasm]
   Genes: RHTO_00048 or RHTO_03549
   Note: Included by getModelFromHomology

84. Putative sulfate transporter YPR003C (r_4329)
   sulphate [cytoplasm] → sulphate [endoplasmic reticulum]
   Genes: RHTO_05139
   Note: Included by getModelFromHomology

85. r_4329_reverse
   sulphate [endoplasmic reticulum] → sulphate [cytoplasm]
   Genes: RHTO_05139

86. sulfite transport (r_1267)
   sulphite [cytoplasm] → sulphite [extracellular]
   Genes: RHTO_07681
   Note: Included by getModelFromHomology

87. thiamine transport (r_1270)
   H+ [extracellular] + thiamine [extracellular] → H+ [cytoplasm] + thiamine [cytoplasm]
   Genes: RHTO_06782
   Note: Identified from homology, manual curation

88. UDPgalactose transport (r_1271)
   UDP-D-galactose [cytoplasm] → UDP-D-galactose [Golgi]
   Genes: RHTO_05239
   Note: Included by getModelFromHomology

89. uracil transport (r_1272)
   H+ [extracellular] + uracil [extracellular] → H+ [cytoplasm] + uracil [cytoplasm]
   Genes: RHTO_01705
   Note: Included by getModelFromHomology

90. uridine transport (r_1274)
   H+ [extracellular] + uridine [extracellular] → H+ [cytoplasm] + uridine [cytoplasm]
   Genes: RHTO_01705
   Note: Included by getModelFromHomology

91. UTP transport (r_1275)
   FMN [mitochondrion] + H+ [cytoplasm] + UMP [mitochondrion] + UTP [cytoplasm] → FMN [cytoplasm] + H+ [mitochondrion] + UMP [cytoplasm] + UTP [mitochondrion]
   Genes: RHTO_04787
   Note: Included by getModelFromHomology

92. UMP transport (r_2089)
   UMP [cytoplasm] → UMP [nucleus]
   Note: Modeling reaction required for intercellular transport, gene unknown

93. r_2089_reverse
   UMP [nucleus] → UMP [cytoplasm]

94. UTP/UMP antiport (r_1276)
   2 H+ [cytoplasm] + UMP [mitochondrion] + UTP [cytoplasm] → 2 H+ [mitochondrion] + UMP [cytoplasm] + UTP [mitochondrion]
   Genes: RHTO_04787
   Note: Included by getModelFromHomology

95. water diffusion (r_1277)
   H2O [extracellular] → H2O [cytoplasm]
   Genes: RHTO_05733 or RHTO_05734
   Rhea 29667; MetaNetX MNXR98641;MNXR98643
   Note: Included by getModelFromHomology

96. acetylcarnitine transport (r_1638)
   O-acetylcarnitine [peroxisome] → O-acetylcarnitine [cytoplasm]
   Note: Modeling reaction required for intercellular transport, gene unknown

97. carnithine-acetylcarnithine carrier (r_1120)
   (R)-carnitine [mitochondrion] + O-acetylcarnitine [cytoplasm] → (R)-carnitine [cytoplasm] + O-acetylcarnitine [mitochondrion]
   Genes: RHTO_01354
   Note: Included by getModelFromHomology

98. carnitine transport (r_1673)
   (R)-carnitine [cytoplasm] → (R)-carnitine [peroxisome]
   Note: Modeling reaction required for intercellular transport, gene unknown

99. carnitine-acetylcarnitine carrier (r_1674)
   (R)-carnitine [cytoplasm] + O-acetylcarnitine [peroxisome] → (R)-carnitine [peroxisome] + O-acetylcarnitine [cytoplasm]
   Note: Modeling reaction required for intercellular transport, gene unknown

100. O-acetylcarnintine transport into mitochondria (r_1976)
   O-acetylcarnitine [cytoplasm] → O-acetylcarnitine [mitochondrion]
   Note: Modeling reaction required for intercellular transport, gene unknown

101. r_1191_reverse
   (R)-carnitine [cytoplasm] → (R)-carnitine [extracellular]
   Genes: RHTO_03793

102. L-carnitine transport (r_1191)
   (R)-carnitine [extracellular] → (R)-carnitine [cytoplasm]
   Genes: RHTO_03793
   Note: Included by getModelFromHomology

103. t_0015_reverse
   O-palmitoylcarnitine [mitochondrion] + (R)-carnitine [cytoplasm] → O-palmitoylcarnitine [cytoplasm] + (R)-carnitine [mitochondrion]
   Genes: RHTO_01354

104. L-carnitine transport (r_1882)
   (R)-carnitine [mitochondrion] → (R)-carnitine [cytoplasm]
   Note: Modeling reaction required for intercellular transport, gene unknown

105. t_0016_reverse
   O-stearoylcarnitine [mitochondrion] + (R)-carnitine [cytoplasm] → O-stearoylcarnitine [cytoplasm] + (R)-carnitine [mitochondrion]
   Genes: RHTO_01354

106. t_0017_reverse
   O-icosanoylcarnitine [mitochondrion] + (R)-carnitine [cytoplasm] → O-icosanoylcarnitine [cytoplasm] + (R)-carnitine [mitochondrion]
   Genes: RHTO_01354

107. t_0018_reverse
   O-docosanoylcarnitine [mitochondrion] + (R)-carnitine [cytoplasm] → O-docosanoylcarnitine [cytoplasm] + (R)-carnitine [mitochondrion]
   Genes: RHTO_01354

108. t_0019_reverse
   O-tetracosanoylcarnitine [mitochondrion] + (R)-carnitine [cytoplasm] → O-tetracosanoylcarnitine [cytoplasm] + (R)-carnitine [mitochondrion]
   Genes: RHTO_01354

109. t_0020_reverse
   O-hexacosanoylcarnitine [mitochondrion] + (R)-carnitine [cytoplasm] → O-hexacosanoylcarnitine [cytoplasm] + (R)-carnitine [mitochondrion]
   Genes: RHTO_01354

110. ADP transport (r_1644)
   ADP [cytoplasm] → ADP [nucleus]
   Note: Modeling reaction required for intercellular transport, gene unknown

111. ADP transport (r_1645)
   ADP [cytoplasm] → ADP [endoplasmic reticulum]
   Note: Modeling reaction required for intercellular transport, gene unknown

112. AMP transport (r_1656)
   AMP [nucleus] → AMP [cytoplasm]
   Note: Modeling reaction required for intercellular transport, gene unknown

113. ATP diffusion (r_1660)
   ATP [cytoplasm] → ATP [nucleus]
   Note: Modeling reaction required for intercellular transport, gene unknown

114. ATP transport (r_1661)
   ATP [cytoplasm] → ATP [endoplasmic reticulum]
   Note: Modeling reaction required for intercellular transport, gene unknown

115. CO2 transport (r_1691)
   carbon dioxide [cytoplasm] → carbon dioxide [endoplasmic reticulum]
   Note: Modeling reaction required for intercellular transport, gene unknown

116. CO2 transport (r_1694)
   carbon dioxide [nucleus] → carbon dioxide [cytoplasm]
   Note: Modeling reaction required for intercellular transport, gene unknown

117. CO2 transport (r_1695)
   carbon dioxide [cytoplasm] → carbon dioxide [peroxisome]
   Note: Modeling reaction required for intercellular transport, gene unknown

118. CO2 transport (r_1696)
   carbon dioxide [cytoplasm] → carbon dioxide [mitochondrion]
   Note: Modeling reaction required for intercellular transport, gene unknown

119. CO2 transport (r_1697)
   carbon dioxide [cytoplasm] → carbon dioxide [extracellular]
   Note: Modeling reaction required for intercellular transport, gene unknown

120. coenzyme A transport (r_1698)
   coenzyme A [cytoplasm] → coenzyme A [endoplasmic reticulum]
   Note: Modeling reaction required for intercellular transport, gene unknown

121. coenzyme A transport (r_1699)
   coenzyme A [cytoplasm] → coenzyme A [nucleus]
   Note: Modeling reaction required for intercellular transport, gene unknown

122. coenzyme A transport (r_1700)
   coenzyme A [peroxisome] → coenzyme A [cytoplasm]
   Note: Modeling reaction required for intercellular transport, gene unknown

123. deoxyadenosine transport (r_1728)
   2'-deoxyadenosine [extracellular] → 2'-deoxyadenosine [cytoplasm]
   Note: Modeling reaction required for intercellular transport, gene unknown

124. deoxyinosine transport (r_1733)
   2'-deoxyinosine [extracellular] → 2'-deoxyinosine [cytoplasm]
   Note: Modeling reaction required for intercellular transport, gene unknown

125. diphosphate transport (r_1747)
   diphosphate [cytoplasm] → diphosphate [peroxisome]
   Note: Modeling reaction required for intercellular transport, gene unknown

126. formate transport (r_1794)
   formate [mitochondrion] → formate [cytoplasm]
   Note: Modeling reaction required for intercellular transport, gene unknown

127. r_1795_reverse
   formate [cytoplasm] → formate [extracellular]

128. formate transport (r_1795)
   formate [extracellular] → formate [cytoplasm]
   Note: Modeling reaction required for intercellular transport, gene unknown

129. GDP transport (r_1801)
   GDP [Golgi] → GDP [cytoplasm]
   Note: Modeling reaction required for intercellular transport, gene unknown

130. GDP transport (r_1802)
   GDP [cytoplasm] → GDP [nucleus]
   Note: Modeling reaction required for intercellular transport, gene unknown

131. guanosine transport (r_1823)
   guanosine [extracellular] → guanosine [cytoplasm]
   Note: Modeling reaction required for intercellular transport, gene unknown

132. guanosine transport (r_1822)
   guanosine [cytoplasm] → guanosine [mitochondrion]
   Note: Modeling reaction required for intercellular transport, gene unknown

133. H+ diffusion (r_1824)
   H+ [extracellular] → H+ [cytoplasm]
   Rhea 29667; MetaNetX MNXR98641;MNXR98643
   Note: Modeling reaction required for intercellular transport, gene unknown

134. H+ diffusion (r_1825)
   H+ [cytoplasm] → H+ [endoplasmic reticulum]
   Rhea 29667; MetaNetX MNXR98641;MNXR98643
   Note: Modeling reaction required for intercellular transport, gene unknown

135. H+ diffusion (r_1826)
   H+ [cytoplasm] → H+ [Golgi]
   Rhea 29667; MetaNetX MNXR98641;MNXR98643
   Note: Modeling reaction required for intercellular transport, gene unknown

136. H+ diffusion (r_1827)
   H+ [cytoplasm] → H+ [lipid particle]
   Rhea 29667; MetaNetX MNXR98641;MNXR98643
   Note: Modeling reaction required for intercellular transport, gene unknown

137. H+ diffusion (r_1829)
   H+ [cytoplasm] → H+ [nucleus]
   Rhea 29667; MetaNetX MNXR98641;MNXR98643
   Note: Modeling reaction required for intercellular transport, gene unknown

138. H+ diffusion (r_1830)
   H+ [cytoplasm] → H+ [peroxisome]
   Rhea 29667; MetaNetX MNXR98641;MNXR98643
   Note: Modeling reaction required for intercellular transport, gene unknown

139. H+ diffusion (r_1831)
   H+ [cytoplasm] → H+ [vacuole]
   Rhea 29667; MetaNetX MNXR98641;MNXR98643
   Note: Modeling reaction required for intercellular transport, gene unknown

140. hydrogen peroxide transport (r_1839)
   hydrogen peroxide [cytoplasm] → hydrogen peroxide [nucleus]
   Note: Modeling reaction required for intercellular transport, gene unknown

141. inosine transport (r_1848)
   inosine [extracellular] → inosine [cytoplasm]
   Note: Modeling reaction required for intercellular transport, gene unknown

142. L-alanine transport (r_1874)
   L-alanine [mitochondrion] → L-alanine [cytoplasm]
   Note: Modeling reaction required for intercellular transport, gene unknown

143. r_1183_reverse
   H+ [cytoplasm] + L-alanine [cytoplasm] → H+ [extracellular] + L-alanine [extracellular]
   Genes: RHTO_00393 or RHTO_00398 or RHTO_01079 or RHTO_01344 or RHTO_01346 or RHTO_02350 or RHTO_03793 or RHTO_07341 or RHTO_07825 or RHTO_07915

144. L-alanine transport (r_1183)
   H+ [extracellular] + L-alanine [extracellular] → H+ [cytoplasm] + L-alanine [cytoplasm]
   Genes: RHTO_00393 or RHTO_00398 or RHTO_01079 or RHTO_01344 or RHTO_01346 or RHTO_02350 or RHTO_03793 or RHTO_07341 or RHTO_07825 or RHTO_07915
   Note: Included by getModelFromHomology

145. L-isoleucine transport (r_1898)
   L-isoleucine [mitochondrion] → L-isoleucine [cytoplasm]
   Note: Modeling reaction required for intercellular transport, gene unknown

146. L-isoleucine transport (r_1203)
   H+ [vacuole] + L-isoleucine [cytoplasm] → H+ [cytoplasm] + L-isoleucine [vacuole]
   Genes: RHTO_05155
   Note: Identified from homology to Yarrowia lipolytica

147. r_1202_reverse
   L-isoleucine [cytoplasm] → L-isoleucine [vacuole]
   Genes: RHTO_06993

148. r_1205_reverse
   H+ [cytoplasm] + L-isoleucine [cytoplasm] → H+ [extracellular] + L-isoleucine [extracellular]
   Genes: RHTO_00393 or RHTO_00398 or RHTO_01079 or RHTO_01344 or RHTO_01346 or RHTO_02350 or RHTO_07341 or RHTO_07825 or RHTO_07915

149. L-isoleucine transport (r_1205)
   H+ [extracellular] + L-isoleucine [extracellular] → H+ [cytoplasm] + L-isoleucine [cytoplasm]
   Genes: RHTO_00393 or RHTO_00398 or RHTO_01079 or RHTO_01344 or RHTO_01346 or RHTO_02350 or RHTO_07341 or RHTO_07825 or RHTO_07915
   Note: Included by getModelFromHomology

150. methionine transport (r_1935)
   L-methionine [mitochondrion] → L-methionine [cytoplasm]
   Note: Modeling reaction required for intercellular transport, gene unknown

151. r_1214_reverse
   H+ [cytoplasm] + L-methionine [cytoplasm] → H+ [extracellular] + L-methionine [extracellular]
   Genes: RHTO_00393 or RHTO_00398 or RHTO_01079 or RHTO_01344 or RHTO_01346 or RHTO_02350 or RHTO_07341 or RHTO_07825 or RHTO_07915

152. L-methionine transport (r_1214)
   H+ [extracellular] + L-methionine [extracellular] → H+ [cytoplasm] + L-methionine [cytoplasm]
   Genes: RHTO_00393 or RHTO_00398 or RHTO_01079 or RHTO_01344 or RHTO_01346 or RHTO_02350 or RHTO_07341 or RHTO_07825 or RHTO_07915
   Note: Included by getModelFromHomology

153. NADPH transport (r_1964)
   NADPH [cytoplasm] → NADPH [endoplasmic reticulum]
   Note: Modeling reaction required for intercellular transport, gene unknown

154. NH3 transport (r_1965)
   ammonium [cytoplasm] → ammonium [mitochondrion]
   Note: Modeling reaction required for intercellular transport, gene unknown

155. NMN transport (r_1972)
   NMN [extracellular] → NMN [cytoplasm]
   Note: Modeling reaction required for intercellular transport, gene unknown

156. NMN transport (r_1970)
   NMN [cytoplasm] → NMN [nucleus]
   Note: Modeling reaction required for intercellular transport, gene unknown

157. r_1970_reverse
   NMN [nucleus] → NMN [cytoplasm]

158. NMN transport (r_1971)
   NMN [cytoplasm] → NMN [peroxisome]
   Note: Modeling reaction required for intercellular transport, gene unknown

159. r_1971_reverse
   NMN [peroxisome] → NMN [cytoplasm]

160. O2 transport (r_1977)
   oxygen [cytoplasm] → oxygen [endoplasmic reticulum]
   Note: Modeling reaction required for intercellular transport, gene unknown

161. O2 transport (r_1978)
   oxygen [cytoplasm] → oxygen [mitochondrion]
   Note: Modeling reaction required for intercellular transport, gene unknown

162. O2 transport (r_1979)
   oxygen [extracellular] → oxygen [cytoplasm]
   Note: Modeling reaction required for intercellular transport, gene unknown

163. O2 transport (r_1980)
   oxygen [cytoplasm] → oxygen [peroxisome]
   Note: Modeling reaction required for intercellular transport, gene unknown

164. oxidized glutathione uniport (r_1990)
   glutathione disulfide [extracellular] → glutathione disulfide [cytoplasm]
   Note: Modeling reaction required for intercellular transport, gene unknown

165. phosphate transport (r_2008)
   phosphate [cytoplasm] → phosphate [vacuole]
   Note: Modeling reaction required for intercellular transport, gene unknown

166. pyrophosphate transport (r_2032)
   diphosphate [cytoplasm] → diphosphate [mitochondrion]
   Note: Modeling reaction required for intercellular transport, gene unknown

167. riboflavin transport (r_2040)
   riboflavin [extracellular] → riboflavin [cytoplasm]
   Note: Modeling reaction required for intercellular transport, gene unknown

168. riboflavin transport (r_2039)
   riboflavin [cytoplasm] → riboflavin [mitochondrion]
   Note: Modeling reaction required for intercellular transport, gene unknown

169. ribose transporter (r_2041)
   D-ribose [extracellular] → D-ribose [cytoplasm]
   MetaNetX MNXR140496
   Note: Modeling reaction required for intercellular transport, gene unknown

170. water diffusion (r_2094)
   H2O [cytoplasm] → H2O [endoplasmic reticulum]
   Rhea 29667; MetaNetX MNXR98641;MNXR98643
   Note: Modeling reaction required for intercellular transport, gene unknown

171. water diffusion (r_2095)
   H2O [cytoplasm] → H2O [Golgi]
   Rhea 29667; MetaNetX MNXR98641;MNXR98643
   Note: Modeling reaction required for intercellular transport, gene unknown

172. water diffusion (r_2096)
   H2O [cytoplasm] → H2O [mitochondrion]
   Rhea 29667; MetaNetX MNXR98641;MNXR98643
   Note: Modeling reaction required for intercellular transport, gene unknown

173. water diffusion (r_2097)
   H2O [cytoplasm] → H2O [nucleus]
   Rhea 29667; MetaNetX MNXR98641;MNXR98643
   Note: Modeling reaction required for intercellular transport, gene unknown

174. water diffusion (r_2098)
   H2O [cytoplasm] → H2O [peroxisome]
   Rhea 29667; MetaNetX MNXR98641;MNXR98643
   Note: Modeling reaction required for intercellular transport, gene unknown

175. water diffusion (r_2099)
   H2O [cytoplasm] → H2O [vacuole]
   Rhea 29667; MetaNetX MNXR98641;MNXR98643
   Note: Modeling reaction required for intercellular transport, gene unknown

176. coenzyme A: cytoplasm to LP (r_2125)
   coenzyme A [cytoplasm] → coenzyme A [lipid particle]
   Note: Modeling reaction required for intercellular transport, gene unknown

177. proton leak (r_2129)
   H+ [cytoplasm] → H+ [mitochondrion]
   Rhea 29667; MetaNetX MNXR98641;MNXR98643
   Note: Modeling reaction required for intercellular transport, gene unknown

178. H+ transport, cytoplasm-ER membrane (r_3525)
   H+ [cytoplasm] → H+ [endoplasmic reticulum membrane]
   Rhea 29667; MetaNetX MNXR98641;MNXR98643
   Note: Modeling reaction required for intercellular transport, gene unknown

179. H2O transport, cytoplasm-ER membrane (r_3526)
   H2O [cytoplasm] → H2O [endoplasmic reticulum membrane]
   Rhea 29667; MetaNetX MNXR98641;MNXR98643
   Note: Modeling reaction required for intercellular transport, gene unknown

180. CO2 transport, cytoplasm-ER membrane (r_3527)
   carbon dioxide [cytoplasm] → carbon dioxide [endoplasmic reticulum membrane]
   Note: Modeling reaction required for intercellular transport, gene unknown

181. coenzyme A transport, cytoplasm-ER membrane (r_3528)
   coenzyme A [cytoplasm] → coenzyme A [endoplasmic reticulum membrane]
   Note: Modeling reaction required for intercellular transport, gene unknown

182. NADPH transport, cytoplasm-ER membrane (r_3529)
   NADPH [cytoplasm] → NADPH [endoplasmic reticulum membrane]
   Note: Modeling reaction required for intercellular transport, gene unknown

183. O2 transport, cytoplasm-ER membrane (r_3531)
   oxygen [cytoplasm] → oxygen [endoplasmic reticulum membrane]
   Note: Modeling reaction required for intercellular transport, gene unknown

184. NADH transport, cytoplasm-ER membrane (r_3532)
   NADH [cytoplasm] → NADH [endoplasmic reticulum membrane]
   Note: Modeling reaction required for intercellular transport, gene unknown

185. NAD transport, cytoplasm-ER membrane (r_3533)
   NAD [cytoplasm] → NAD [endoplasmic reticulum membrane]
   Note: Modeling reaction required for intercellular transport, gene unknown

186. diphosphate transport, cytoplasm-ER membrane (r_3536)
   diphosphate [cytoplasm] → diphosphate [endoplasmic reticulum membrane]
   Note: Modeling reaction required for intercellular transport, gene unknown

187. phosphate transport, cytoplasm-ER membrane (r_3537)
   phosphate [cytoplasm] → phosphate [endoplasmic reticulum membrane]
   Note: Modeling reaction required for intercellular transport, gene unknown

188. CMP transport, cytoplasm-ER membrane (r_3540)
   CMP [cytoplasm] → CMP [endoplasmic reticulum membrane]
   Note: Modeling reaction required for intercellular transport, gene unknown

189. ATP transport, cytoplasm-ER membrane (r_3543)
   ATP [cytoplasm] → ATP [endoplasmic reticulum membrane]
   Note: Modeling reaction required for intercellular transport, gene unknown

190. AMP transport, cytoplasm-ER membrane (r_3544)
   AMP [cytoplasm] → AMP [endoplasmic reticulum membrane]
   Note: Modeling reaction required for intercellular transport, gene unknown

191. NADPH transport, cytoplasm-lipid particle (r_3583)
   NADPH [cytoplasm] → NADPH [lipid particle]
   Note: Modeling reaction required for intercellular transport, gene unknown

192. ATP transport, cytoplasm-lipid particle (r_3585)
   ATP [cytoplasm] → ATP [lipid particle]
   Note: Modeling reaction required for intercellular transport, gene unknown